A KEGG organism pathway
Organism: Allobosea sp. F3-2 (Prokaryotes > Bacteria > Alphaproteobacteria > Allobosea)
Projected from a reference pathway through KEGG orthologs, so not all of it need apply to this organism.

[Reactions]
- D-Glucose 1-phosphate => UDP-glucose. UTP + D-Glucose 1-phosphate <=> Diphosphate + UDP-glucose (R00289, EC 2.7.7.9). Catalysed by UTP--glucose-1-phosphate uridylyltransferase: galU (FQV39_25030).
- D-Glucose 1-phosphate <=> D-Glucose 6-phosphate (R08639, EC 5.4.2.2). Catalysed by phosphoglucomutase: FQV39_24715.
- D-Glucose 1-phosphate => CDP-glucose. CTP + D-Glucose 1-phosphate <=> Diphosphate + CDP-glucose (R00956, EC 2.7.7.33). Catalysed by glucose-1-phosphate cytidylyltransferase: FQV39_08120.
- D-Glucose => D-Glucose 6-phosphate. ATP + D-Glucose <=> ADP + D-Glucose 6-phosphate (R00299, EC 2.7.1.2). Catalysed by glucokinase: FQV39_26645.
- D-Glucose 6-phosphate <=> D-Fructose 6-phosphate (R00771, EC 5.3.1.9). Catalysed by glucose-6-phosphate isomerase: FQV39_12525.
- UDP-glucose + D-Glucose 6-phosphate => alpha,alpha'-Trehalose 6-phosphate. UDP-glucose + alpha-D-Glucose 6-phosphate <=> UDP + alpha,alpha'-Trehalose 6-phosphate (R02737, EC 2.4.1.15). Catalysed by trehalose 6-phosphate synthase: otsA (FQV39_13065).
- alpha,alpha'-Trehalose 6-phosphate => alpha,alpha-Trehalose. alpha,alpha'-Trehalose 6-phosphate + H2O <=> alpha,alpha-Trehalose + Orthophosphate (R02778, EC 3.1.3.12). Catalysed by trehalose 6-phosphate phosphatase: otsB (FQV39_13070).
- Cellobiose => D-Glucose. Cellobiose + H2O <=> 2 D-Glucose (R00306, EC 3.2.1.21). Catalysed by beta-glucosidase: bglX (FQV39_26785), FQV39_27710.
- Cellodextrin => Cellobiose + D-Glucose. Cellodextrin + (n-2) H2O <=> (n-2) D-Glucose + Cellobiose (R02887, EC 3.2.1.21). Catalysed by beta-glucosidase: bglX, FQV39_27710.
- Maltose => D-Glucose. Maltose + H2O <=> 2 D-Glucose (R00028, EC 3.2.1.20). Catalysed by alpha-glucosidase: FQV39_09315.
- Sucrose => D-Glucose + D-Fructose. Sucrose + H2O <=> D-Fructose + D-Glucose (R00801, EC 3.2.1.20). Catalysed by alpha-glucosidase: FQV39_09315.
- D-Fructose => D-Fructose 6-phosphate. ATP + D-Fructose <=> ADP + D-Fructose 6-phosphate (R00760, EC 2.7.1.4). Catalysed by fructokinase: FQV39_02845.
- beta-D-Glucoside => D-Glucose. beta-D-Glucoside + H2O <=> D-Glucose + ROH (R03527, EC 3.2.1.21). Catalysed by beta-glucosidase: bglX, FQV39_27710.

Name of this pathway: Starch and sucrose metabolism - Allobosea sp. F3-2
KEGG pathway bof00500
Class: Metabolism > Carbohydrate metabolism
